Pathway: Cysteine and methionine metabolism - Colwellia sp. MT41
KEGG pathway com00270
Organism: Colwellia sp. MT41 (Prokaryotes > Bacteria > other Gammaproteobacteria > Colwellia)
The steps and any description are KEGG's general ones. This genome's genes are matched to them by orthology.
Class: Metabolism > Amino acid metabolism

Methionine biosynthesis, aspartate => homoserine => methionine (module M00017, complete in this genome)
(1) L-Aspartate => 4-Phospho-L-aspartate. ATP + L-Aspartate <=> ADP + 4-Phospho-L-aspartate (R00480, EC 2.7.2.4). Catalysed by aspartate kinase: CMT41_10815; bifunctional aspartokinase / homoserine dehydrogenase 1: thrA (CMT41_14760); bifunctional aspartokinase / homoserine dehydrogenase 2: CMT41_01935.
(2) 4-Phospho-L-aspartate => L-Aspartate 4-semialdehyde. L-Aspartate 4-semialdehyde + Orthophosphate + NADP+ <=> 4-Phospho-L-aspartate + NADPH + H+ (R02291, EC 1.2.1.11). Catalysed by aspartate-semialdehyde dehydrogenase: CMT41_13250.
(3) L-Aspartate 4-semialdehyde <=> L-Homoserine. L-Homoserine + NAD+ <=> L-Aspartate 4-semialdehyde + NADH + H+ (R01773, EC 1.1.1.3). Catalysed by bifunctional aspartokinase / homoserine dehydrogenase 1: thrA; bifunctional aspartokinase / homoserine dehydrogenase 2: CMT41_01935. Alternatively: L-Homoserine + NADP+ <=> L-Aspartate 4-semialdehyde + NADPH + H+ (R01775, EC 1.1.1.3). Catalysed by bifunctional aspartokinase / homoserine dehydrogenase 1: thrA; bifunctional aspartokinase / homoserine dehydrogenase 2: CMT41_01935.
(4) L-Homoserine <=> O-Succinyl-L-homoserine. Succinyl-CoA + L-Homoserine <=> CoA + O-Succinyl-L-homoserine (R01777, EC 2.3.1.46). Catalysed by homoserine O-succinyltransferase/O-acetyltransferase: CMT41_04375.
(5) O-Succinyl-L-homoserine => L-Cystathionine. O-Succinyl-L-homoserine + L-Cysteine <=> L-Cystathionine + Succinate (R03260, EC 2.5.1.48). Catalysed by cystathionine gamma-synthase: CMT41_01930.
(6) From the product of step 3: L-Homoserine => O-Phospho-L-homoserine. ATP + L-Homoserine <=> ADP + O-Phospho-L-homoserine (R01771, EC 2.7.1.39). Catalysed by homoserine kinase: CMT41_14755.
(7) O-Phospho-L-homoserine => L-Cystathionine. Reaction R13363. No gene is listed for this step.
(8) L-Cystathionine => L-Homocysteine. L-Cystathionine + H2O <=> L-Homocysteine + Ammonia + Pyruvate (R01286, EC 4.4.1.13). Catalysed by cysteine-S-conjugate beta-lyase: CMT41_09890.
(9) L-Homocysteine => L-Methionine. 5-Methyltetrahydrofolate + L-Homocysteine <=> Tetrahydrofolate + L-Methionine (R00946, EC 2.1.1.13). Catalysed by 5-methyltetrahydrofolate--homocysteine methyltransferase: CMT41_04380. Alternatively: 5-Methyltetrahydropteroyltri-L-glutamate + L-Homocysteine <=> Tetrahydropteroyltri-L-glutamate + L-Methionine (R04405, EC 2.1.1.14). Catalysed by 5-methyltetrahydropteroyltriglutamate--homocysteine methyltransferase: CMT41_10260.

Cysteine biosynthesis, serine => cysteine (module M00021, complete in this genome)
(1) L-Serine <=> O-Acetyl-L-serine. L-Serine + Acetyl-CoA <=> O-Acetyl-L-serine + CoA (R00586, EC 2.3.1.30). Catalysed by serine O-acetyltransferase: CMT41_02230, CMT41_04505.
(2) O-Acetyl-L-serine + Hydrogen sulfide => L-Cysteine. O-Acetyl-L-serine + Hydrogen sulfide <=> L-Cysteine + Acetate (R00897, EC 2.5.1.47). Catalysed by cysteine synthase: CMT41_03030, CMT41_09995.

Methionine degradation (module M00035, partly present)
(1) L-Methionine => S-Adenosyl-L-methionine. Orthophosphate + Diphosphate + S-Adenosyl-L-methionine <=> ATP + L-Methionine + H2O (R00177, EC 2.5.1.6). Catalysed by S-adenosylmethionine synthetase: CMT41_04990.
(2) S-Adenosyl-L-methionine => S-Adenosyl-L-homocysteine. S-Adenosyl-L-methionine + DNA cytosine <=> S-Adenosyl-L-homocysteine + 5-Methylcytosine in DNA (R04858, EC 2.1.1.37). Catalysed by DNA (cytosine-5)-methyltransferase 1: CMT41_11590, CMT41_16450.
(3) S-Adenosyl-L-homocysteine => L-Homocysteine. Reaction R00192. No gene is listed for this step.
(4) L-Serine + L-Homocysteine => L-Cystathionine. Reaction R01290. No gene is listed for this step.

Further reactions
- S-Adenosyl-L-methionine => S-Adenosylmethioninamine. S-Adenosyl-L-methionine + H+ <=> S-Adenosylmethioninamine + CO2 (R00178, EC 4.1.1.50). Catalysed by S-adenosylmethionine decarboxylase: CMT41_02540.
- S-Adenosylmethioninamine => 5'-Methylthioadenosine. S-Adenosylmethioninamine + Putrescine <=> 5'-Methylthioadenosine + Spermidine (R01920, EC 2.5.1.16). Catalysed by spermidine synthase: CMT41_14395.
- 5'-Methylthioadenosine => 5-Methylthio-D-ribose. 5'-Methylthioadenosine + H2O <=> Adenine + 5-Methylthio-D-ribose (R01401, EC 3.2.2.9). Catalysed by adenosylhomocysteine nucleosidase: CMT41_16830.
- 5'-Methylthioadenosine => S-Methyl-5-thio-D-ribose 1-phosphate. 5'-Methylthioadenosine + Orthophosphate <=> Adenine + S-Methyl-5-thio-D-ribose 1-phosphate (R01402, EC 2.4.2.28). Catalysed by purine-nucleoside/S-methyl-5'-thioadenosine phosphorylase / adenosine deaminase: CMT41_13645.
- S-Adenosyl-L-homocysteine => S-Ribosyl-L-homocysteine. S-Adenosyl-L-homocysteine + H2O <=> S-Ribosyl-L-homocysteine + Adenine (R00194, EC 3.2.2.9). Catalysed by adenosylhomocysteine nucleosidase: CMT41_16830.
- L-Methionine => Methanethiol. L-Methionine + H2O <=> Methanethiol + Ammonia + 2-Oxobutanoate (R00654, EC 4.4.1.11). Catalysed by methionine-gamma-lyase: CMT41_11275.
- Methanethiol => L-Methionine. O-Acetyl-L-homoserine + Methanethiol <=> L-Methionine + Acetate (R00651, EC 2.5.1.49). Catalysed by O-acetylhomoserine (thiol)-lyase: CMT41_03005.
- L-Homoserine => O-Acetyl-L-homoserine. Acetyl-CoA + L-Homoserine <=> CoA + O-Acetyl-L-homoserine (R01776, EC 2.3.1.31). Catalysed by homoserine O-succinyltransferase/O-acetyltransferase: CMT41_04375.
- O-Acetyl-L-homoserine => L-Homocysteine. O-Acetyl-L-homoserine + Hydrogen sulfide <=> L-Homocysteine + Acetate (R01287, EC 2.5.1.49). Catalysed by O-acetylhomoserine (thiol)-lyase: CMT41_03005.
- O-Acetyl-L-homoserine => L-Homocysteine. O-Acetyl-L-homoserine + Thiosulfate + Thioredoxin + H+ <=> L-Homocysteine + Sulfite + Thioredoxin disulfide + Acetate (R02026). Catalysed by cystathionine gamma-synthase: CMT41_01930; O-acetylhomoserine (thiol)-lyase: CMT41_03005.
- O-Acetyl-L-homoserine => L-Cystathionine. O-Acetyl-L-homoserine + L-Cysteine <=> L-Cystathionine + Acetate (R03217, EC 2.5.1.48). Catalysed by cystathionine gamma-synthase: CMT41_01930.
- O-Succinyl-L-homoserine => 2-Oxobutanoate. O-Succinyl-L-homoserine + H2O <=> 2-Oxobutanoate + Succinate + Ammonia (R00999, EC 2.5.1.48). Catalysed by cystathionine gamma-synthase: CMT41_01930.
- 2-Oxobutanoate <=> (S)-2-Aminobutanoate. (S)-2-Aminobutanoate + 2-Oxoglutarate <=> 2-Oxobutanoate + L-Glutamate (R10991, EC 2.6.1.42). Catalysed by branched-chain amino acid aminotransferase: CMT41_08770.
- (S)-2-Aminobutanoate => gamma-L-Glutamyl-L-2-aminobutyrate. ATP + L-Glutamate + (S)-2-Aminobutanoate <=> ADP + Orthophosphate + gamma-L-Glutamyl-L-2-aminobutyrate (R10993, EC 6.3.2.2). Catalysed by glutamate---cysteine ligase: CMT41_13905.
- O-Succinyl-L-homoserine => L-Homocysteine. O-Succinyl-L-homoserine + Hydrogen sulfide <=> L-Homocysteine + Succinate (R01288, EC 2.5.1.48). Catalysed by cystathionine gamma-synthase: CMT41_01930.
- L-Cysteine <=> Pyruvate. L-Cysteine + H2O <=> Hydrogen sulfide + Pyruvate + Ammonia (R00782, EC 4.4.1.13). Catalysed by cysteine-S-conjugate beta-lyase: CMT41_09890.
- 3-Sulfino-L-alanine => 3-Sulfinylpyruvate. 3-Sulfino-L-alanine + 2-Oxoglutarate <=> 3-Sulfinylpyruvate + L-Glutamate (R02619, EC 2.6.1.1). Catalysed by aspartate aminotransferase: CMT41_17955.
- L-Cysteine <=> Mercaptopyruvate. L-Cysteine + 2-Oxoglutarate <=> Mercaptopyruvate + Glutamate (R00896, EC 2.6.1.1). Catalysed by aspartate aminotransferase: CMT41_17955.
- L-Cysteate <=> 3-Sulfopyruvate. L-Cysteate + 2-Oxoglutarate <=> 3-Sulfopyruvate + L-Glutamate (R02433, EC 2.6.1.1). Catalysed by aspartate aminotransferase: CMT41_17955.
- L-Cystine => Thiocysteine. L-Cystine + H2O <=> Pyruvate + Ammonia + Thiocysteine (R02408, EC 4.4.1.13). Catalysed by cysteine-S-conjugate beta-lyase: CMT41_09890.
- L-Serine => Dehydroalanine. L-Serine <=> Dehydroalanine + H2O (R00590, EC 4.3.1.17). Catalysed by L-serine dehydratase: CMT41_12435.
- O-Phospho-L-serine <=> 3-Phosphonooxypyruvate. O-Phospho-L-serine + 2-Oxoglutarate <=> 3-Phosphonooxypyruvate + L-Glutamate (R04173, EC 2.6.1.52). Catalysed by phosphoserine aminotransferase: CMT41_09575.
- 3-Phosphonooxypyruvate <=> 3-Phospho-D-glycerate. 3-Phospho-D-glycerate + NAD+ <=> 3-Phosphonooxypyruvate + NADH + H+ (R01513, EC 1.1.1.95). Catalysed by D-3-phosphoglycerate dehydrogenase / 2-oxoglutarate reductase: CMT41_05915.
- O-Phospho-L-serine => L-Cysteine. O-Phospho-L-serine + Hydrogen sulfide <=> L-Cysteine + Orthophosphate (R07274, EC 2.5.1.47). Catalysed by cysteine synthase: CMT41_03030, CMT41_09995.
- L-Methionine S-oxide => L-Methionine. L-Methionine + Thioredoxin disulfide + H2O <=> L-Methionine S-oxide + Thioredoxin (R02025, EC 1.8.4.14). Catalysed by L-methionine (R)-S-oxide reductase: CMT41_08240.
- (2R)-3-Sulfolactate <=> 3-Sulfopyruvate. (2R)-3-Sulfolactate + NAD+ <=> 3-Sulfopyruvate + NADH + H+ (R07136, EC 1.1.1.37). Catalysed by malate dehydrogenase: CMT41_15765.

Modules complete in this genome
- Cysteine biosynthesis, serine => cysteine (M00021)
- Methionine biosynthesis, aspartate => homoserine => methionine (M00017)
